One subsystem of 39491.0 (lanl/friendlyNets), a genome-scale metabolic model of Agathobacter rectalis: 3 reactions and 3 genes.
The model file names no subsystems; reactions are grouped by the subsystem or pathway that their identifiers have in BiGG, VMH, KEGG or MetaCyc, so a group may be only a fragment of its pathway.

reaction | equation | compartment | EC | gene rule | PMID
UDP-N-acetylmuramate:L-alanine ligase (ADP-forming) | UDP-MurNAc + ATP + L-Alanine → UDP-N-acetylmuramoyl-L-alanine + ADP + Phosphate + H+ | cytosol | 6.3.2.8 | UTB42380.1 | -
UDP-N-acetylmuramoyl-L-alanine:D-glutamate ligase(ADP-forming) | D-Glutamate + ATP + UDP-N-acetylmuramoyl-L-alanine → ADP + Phosphate + H+ + UDP-N-acetylmuramoyl-L-alanyl-D-glutamate | cytosol | 6.3.2.9 | UTB43674.1 | -
glutamate racemase | L-Glutamate ⇌ D-Glutamate | cytosol | 5.1.1.3 | UTB42203.1 | -

Subsystem: D-Glutamine and D-glutamate metabolism